One subsystem of Pseudomonas_SEED_model (gregmedlock/psy_recon), a genome-scale metabolic model of an organism or community that the file does not name: 12 reactions.
The model file names no subsystems; reactions are grouped by the subsystem or pathway that their identifiers have in BiGG, VMH, KEGG or MetaCyc, so a group may be only a fragment of its pathway.

- CDP-glucose => H2O + CDP-4-dehydro-6-deoxy-D-glucose in the cytosol_0. CDPglucose 4,6-hydro-lyase (EC 4.2.1.45), no gene assigned.
- CDPparatose <=> CDPtyvelose in the cytosol_0. CDP-3,6-dideoxy-D-glucose 2-epimerase (EC 5.1.3.10), no gene assigned.
- NADPH + H+ + CDP-4-dehydro-3,6-dideoxy-D-glucose <=> NADP + CDP-abequose in the cytosol_0. CDP-abequose:NADP+ 4-oxidoreductase (EC 1.1.1.-, 1.1.1.341, 4.2.1.-), no gene assigned.
- NADP + UDP-MurNAc <=> NADPH + H+ + UDP-N-acetylglucosamine enolpyruvate in the cytosol_0. UDP-N-acetylmuramate:NADP+ oxidoreductase (EC 1.1.1.158, 1.3.1.98), no gene assigned.
- UDP-N-acetylglucosamine + Phosphoenolpyruvate <=> Phosphate + UDP-N-acetylglucosamine enolpyruvate in the cytosol_0. Phosphoenolpyruvate UDP N acetyl D glucosamine 1 carboxyvinyl transferase (EC 2.5.1.7), no gene assigned.
- Acetyl-CoA + D-Glucosamine1-phosphate => CoA + H+ + N-Acetyl-D-glucosamine1-phosphate in the cytosol_0. Acetyl-CoA:D-glucosamine-1-phosphate N-acetyltransferase (EC 2.3.1.157), no gene assigned.
- UTP + N-Acetyl-D-glucosamine1-phosphate <=> PPi + UDP-N-acetylglucosamine in the cytosol_0. UTP:N-acetyl-alpha-D-glucosamine-1-phosphate uridylyltransferase (EC 2.7.7.23), no gene assigned.
- H2O + UDP-N-acetylglucosamine => UDP + N-Acetyl-D-mannosamine in the cytosol_0. UDP-N-acetyl-D-glucosamine 2-epimerase (EC 3.2.1.183, 5.1.3.14), no gene assigned.
- N-Acetyl-D-glucosamine <=> N-Acetyl-D-mannosamine in the cytosol_0. N acetyl D glucosamine 2 epimerase (EC 2.7.1.59, 5.1.3.8), no gene assigned.
- UDP-N-acetylglucosamine <=> UDP-N-acetyl-D-galactosamine in the cytosol_0. UDP-N-acetyl-D-glucosamine 4-epimerase (EC 5.1.3.2, 5.1.3.7), no gene assigned.
- UDP-N-acetylglucosamine <=> UDP-N-acetyl-D-mannosamine in the cytosol_0. UDP-N-acetyl-D-glucosamine 2-epimerase (EC 5.1.3.14), no gene assigned.
- D-Glucosamine1-phosphate <=> D-Glucosamine phosphate in the cytosol_0. D-Glucosamine 1-phosphate 1,6-phosphomutase (EC 5.4.2.10), no gene assigned.

Subsystem: Amino sugar and nucleotide sugar metabolism